Path2Models BMID000000141684: Penicillin and cephalosporin biosynthesis
Organism: Agrobacterium vitis (strain S4 / ATCC BAA-846)
1 reaction and 1 gene.
The model assigns no subsystems; reactions are grouped by the KEGG pathway of their KEGG reaction, so a group may be only a fragment of its pathway. Arrows are two-way because the pipeline did not curate directions.

reaction | equation | compartment | EC | gene rule | PMID
MNXR60099_i: Penicillin hydrolase | H2O + penicillin <=> penicilloic acid | intracellular | 3.5.2.6 | Avi_1053 | -